Threonine and Lysine Metabolism in Escherichia coli str. K-12 substr. MG1655
Subsystem of eciML1515-basic (HanhanXioyoge/ECOMAP), a genome-scale metabolic model of Escherichia coli str. K-12 substr. MG1655. It holds 28 reactions and 26 genes.
The model file names no subsystems; reactions are grouped by the subsystem or pathway that their identifiers have in BiGG, VMH, KEGG or MetaCyc, so a group may be only a fragment of its pathway.

1. Phospho-L-threonine phosphatase (periplasmic) (PTHRpp), EC 3.1.3
   H2O [periplasm] + L-Threonine O-3-phosphate [periplasm] + 0.0363308 prot_pool [cytosol] => Phosphate [periplasm] + L-Threonine [periplasm]
   Genes: aphA [b4055] or phoA [b0383]

2. L-2-amino-3-oxobutanoate decarboxylation (spontaneous) (AOBUTDs), EC 1.1.1.381
   L-2-Amino-3-oxobutanoate + H+ => Aminoacetone + CO2  (cytosol)

3. Aminopropanol dehydrogenase reversible (APPLDHr), EC 2.3.1.37, 1.1.1.75
   Aminoacetone + H+ + NADH + 537.667 prot_pool => 1-Aminopropan-2-ol + NAD+  (cytosol)
   Genes: gldA [b3945]

4. Aminopropanol dehydrogenase reversible (reversible) (APPLDHr_REV), EC 2.3.1.37, 1.1.1.75
   1-Aminopropan-2-ol + NAD+ + 537.667 prot_pool => Aminoacetone + H+ + NADH  (cytosol)
   Genes: gldA [b3945]

5. Aspartate-semialdehyde dehydrogenase (ASAD), EC 1.2.1.11
   L-Aspartate 4-semialdehyde + NADP+ + Phosphate + 0.0430857 prot_pool => 4-Phospho-L-aspartate + H+ + NADPH  (cytosol)
   Genes: asd [b3433]

6. Aspartate-semialdehyde dehydrogenase (reversible) (ASAD_REV), EC 1.2.1.11
   4-Phospho-L-aspartate + H+ + NADPH + 0.0430857 prot_pool => L-Aspartate 4-semialdehyde + NADP+ + Phosphate  (cytosol)
   Genes: asd [b3433]

7. Dihydrodipicolinate synthase (DHDPS)
   L-Aspartate 4-semialdehyde + Pyruvate + 0.0389512 prot_pool => 2,3-Dihydrodipicolinate + 2 H2O + H+  (cytosol)
   Genes: dapA [b2478]

8. Dihydrodipicolinate reductase (NADPH) (DHDPRy), EC 1.3.1.26
   2,3-Dihydrodipicolinate + H+ + NADPH + 0.167294 prot_pool => NADP+ + 2,3,4,5-Tetrahydrodipicolinate  (cytosol)
   Genes: dapB [b0031]

9. Tetrahydrodipicolinate succinylase (THDPS), EC 2.3.1.117
   H2O + Succinyl-CoA + 2,3,4,5-Tetrahydrodipicolinate + 0.192207 prot_pool => CoA + N-Succinyl-2-L-amino-6-oxoheptanedioate  (cytosol)
   Genes: dapD [b0166]

10. Succinyldiaminopimelate transaminase (reversible) (SDPTA_REV), EC 2.6.1.17
   L-Glutamate + N-Succinyl-2-L-amino-6-oxoheptanedioate + 1.51707 prot_pool => 2-Oxoglutarate + N-Succinyl-LL-2,6-diaminoheptanedioate  (cytosol)
   Genes: argD [b3359] or puuE [b1302] or astC [b1748] or gabT [b2662] or serC [b0907]

11. Succinyldiaminopimelate transaminase (SDPTA), EC 2.6.1.17
   2-Oxoglutarate + N-Succinyl-LL-2,6-diaminoheptanedioate + 1.51707 prot_pool => L-Glutamate + N-Succinyl-2-L-amino-6-oxoheptanedioate  (cytosol)
   Genes: argD [b3359] or puuE [b1302] or astC [b1748] or gabT [b2662] or serC [b0907]

12. Succinyl-diaminopimelate desuccinylase (SDPDS), EC 3.5.1.18
   H2O + N-Succinyl-LL-2,6-diaminoheptanedioate + 0.100558 prot_pool => LL-2,6-Diaminoheptanedioate + Succinate  (cytosol)
   Genes: dapE [b2472]

13. Diaminopimelate epimerase (DAPE), EC 5.1.1.7
   LL-2,6-Diaminoheptanedioate + 0.0998975 prot_pool => Meso-2,6-Diaminoheptanedioate  (cytosol)
   Genes: dapF [b3809]

14. Diaminopimelate decarboxylase (DAPDC), EC 4.1.1.20
   Meso-2,6-Diaminoheptanedioate + H+ + 0.819613 prot_pool => CO2 + L-Lysine  (cytosol)
   Genes: lysA [b2838]

15. Lysine 2,3-aminomutase (LYSAM), EC 5.4.3.2
   L-Lysine + 129.685 prot_pool => (3S)-3,6-Diaminohexanoate  (cytosol)
   Genes: epmB [b4146]

16. Lysine 2,3-aminomutase (reversible) (LYSAM_REV), EC 5.4.3.2
   (3S)-3,6-Diaminohexanoate + 129.685 prot_pool => L-Lysine  (cytosol)
   Genes: epmB [b4146]

17. Lysine decarboxylase (LYSDC), EC 4.1.1.18
   H+ + L-Lysine + 0.746204 prot_pool => 1,5-Diaminopentane + CO2  (cytosol)
   Genes: ldcC [b0186] or cadA [b4131]

18. Diaminopimelate epimerase (reversible) (DAPE_REV), EC 5.1.1.7
   Meso-2,6-Diaminoheptanedioate + 0.125245 prot_pool => LL-2,6-Diaminoheptanedioate  (cytosol)
   Genes: dapF [b3809]

19. Homoserine dehydrogenase (NADPH) (reversible) (HSDy_REV), EC 1.1.1.3
   L-Aspartate 4-semialdehyde + H+ + NADPH + 0.435469 prot_pool => L-Homoserine + NADP+  (cytosol)
   Genes: metL [b3940] or thrA [b0002]

20. Homoserine dehydrogenase (NADPH) (HSDy), EC 1.1.1.3
   L-Homoserine + NADP+ + 0.435469 prot_pool => L-Aspartate 4-semialdehyde + H+ + NADPH  (cytosol)
   Genes: metL [b3940] or thrA [b0002]

21. Homoserine kinase (HSK), EC 2.7.1.39
   ATP + L-Homoserine + 0.510383 prot_pool => ADP + H+ + O-Phospho-L-homoserine  (cytosol)
   Genes: thrB [b0003]

22. Threonine synthase (THRS), EC 4.2.3.1
   H2O + O-Phospho-L-homoserine + 1.78543 prot_pool => Phosphate + L-Threonine  (cytosol)
   Genes: thrC [b0004]

23. Threonine aldolase (THRA), EC 4.1.2.5, 4.1.2.48
   L-Threonine + 0.0196688 prot_pool => Acetaldehyde + Glycine  (cytosol)
   Genes: glyA [b2551] or ltaE [b0870]

24. Aspartate kinase (reversible) (ASPK_REV), EC 2.7.2.4
   4-Phospho-L-aspartate + ADP + 0.237762 prot_pool => L-Aspartate + ATP  (cytosol)
   Genes: thrA [b0002] or metL [b3940] or lysC [b4024]

25. Aspartate kinase (ASPK), EC 2.7.2.4
   L-Aspartate + ATP + 0.137562 prot_pool => 4-Phospho-L-aspartate + ADP  (cytosol)
   Genes: thrA [b0002] or metL [b3940] or lysC [b4024]

26. L-allo-threonine dehydrogenase (ATHRDHr), EC 1.1.1.381
   L-Allo-threonine + NADP+ + 1.1556 prot_pool => L-2-Amino-3-oxobutanoate + H+ + NADPH  (cytosol)
   Genes: ydfG [b1539]

27. L-allo-threonine dehydrogenase (reversible) (ATHRDHr_REV), EC 1.1.1.381
   L-2-Amino-3-oxobutanoate + H+ + NADPH + 1.1556 prot_pool => L-Allo-threonine + NADP+  (cytosol)
   Genes: ydfG [b1539]

28. L-allo-Threonine Aldolase (THRA2)
   L-Allo-threonine + 0.0196688 prot_pool => Acetaldehyde + Glycine  (cytosol)
   Genes: glyA [b2551] or ltaE [b0870]

Genes: gldA, asd, thrA, metL, lysC, ydfG, lysA, dapF, dapB, dapA, thrB, epmB, ldcC, cadA, aphA, phoA, dapE, argD, puuE, astC, gabT, serC, dapD, glyA, ltaE, thrC